Path2Models BMID000000141711: Carbon fixation pathways in prokaryotes
Organism: Onion yellows phytoplasma (strain OY-M)
6 reactions and 7 genes.
The model assigns no subsystems; reactions are grouped by the KEGG pathway of their KEGG reaction, so a group may be only a fragment of its pathway. Arrows are two-way because the pipeline did not curate directions.

1. ATP:acetate phosphotransferase, EC 2.7.2.1, 2.7.2.15
   acetyl phosphate(2-) + ADP <=> acetate + ATP  (intracellular)
   Genes: PAM_159 or MetaCyc_GHF5_161_MONOMER

2. pyruvate:ferredoxin 2-oxidoreductase (CoA-acetylating), EC 1.2.7.-, 1.2.7.1
   H(+) + CO(2) + reduced ferredoxin + acetyl-CoA(4-) <=> CoA + oxidized ferredoxin + pyruvate  (intracellular)
   Genes: PAM_600 or PAM_601 or PAM_602 or PAM_603

3. 2-oxoglutarate:ferredoxin oxidoreductase (decarboxylating), EC 1.2.7.3
   2 H(+) + CO(2) + 2 reduced ferredoxin + succinyl-CoA(5-) <=> CoA + 2 oxidized ferredoxin + 2-oxoglutarate  (intracellular)
   Genes: PAM_603

4. ATP:pyruvate,water phosphotransferase, EC 2.7.9.2
   H2O + pyruvate + ATP <=> 2 H(+) + AMP + phosphoenolpyruvate + phosphate  (intracellular)
   Genes: PAM_287

5. (S)-malate:NAD+ oxidoreductase, EC 1.1.1.299, 1.1.1.37, 1.1.1.38
   H(+) + NADH(2-) + oxaloacetate <=> NAD(+) + (S)-malate  (intracellular)

6. Formate:tetrahydrofolate ligase (ADP-forming), EC 3.5.4.9, 6.3.4.3
   ATP + formate + (6S)-5,6,7,8-tetrahydrofolate <=> 10-formyltetrahydrofolate(2-) + ADP + phosphate  (intracellular)

Genes: PAM_159, MetaCyc_GHF5_161_MONOMER, PAM_600, PAM_601, PAM_602, PAM_603, PAM_287